One subsystem of Generated by homology with MetaCyc database (JunGeng/Microbiota-D3), a genome-scale metabolic model of Bacteroides uniformis ATCC 8492: 3 reactions and 4 genes.

1. glucose-6-phosphate dehydrogenase;glucose-6-phosphate 1-dehydrogenase;NADP+-dependent glucose-6-phosphate dehydrogenase, EC 1.1.1.49
   D-glucose-6-phosphate + NADP+ → 6-phospho D-glucono-1,5-lactone + NADPH + H+  (system)
   Genes: zwf [WP_034525610.1]

2. 6-phosphogluconolactonase, EC 3.1.1.31
   6-phospho D-glucono-1,5-lactone + H2O → D-gluconate 6-phosphate + H+  (system)
   Genes: QWU49_RS18120 [WP_005831925.1]

3. phosphohexose isomerase;phosphoglucose isomerase;glucose-6-phosphate isomerase;Glucose-6-phosphate isomerase;glucose 6-phosphate isomerase, EC 5.3.1.9
   D-glucose-6-phosphate ⇌ beta-D-fructofuranose 6-phosphate  (system)
   Genes: QWU49_RS19025 [WP_005827213.1] or QWU49_RS08850 [WP_009037083.1]

Genes: zwf, QWU49_RS18120, QWU49_RS19025, QWU49_RS08850

Subsystem: formaldehyde oxidation I